p_salmonis62 (TeresaCoimbra/Biologia_Sistemas): biosintesis pirimidina
Organism: an organism or community that the file does not name
3 reactions and 3 genes.

1. Carbon-dioxide:L-glutamine amido-ligase (ADP-forming, (rxn00414_c0), EC 6.3.5.5
   H2O + H2CO3 + L-Glutamine + 2 ATP -> H+ + L-Glutamate + 2 ADP + Phosphate + Carbamoylphosphate  (cytoplasm)
   Genes: 0000000.0.peg.816 and 0000000.0.peg.817

2. biosintesis pirimidina (rxn11_c0)
   Orotidylic acid + H+ -> UMP + CO2  (cytoplasm)

3. (S)-Dihydroorotate:oxygen oxidoreductase (rxn01360_c0), EC 1.3.3.1, 1.3.98.1
   S-Dihydroorotate + O2 -> H2O2 + Orotate  (cytoplasm)
   Genes: 0000000.0.peg.519